One subsystem of KBase model GCF_000196315.1, a genome-scale metabolic model of Croceibacter atlanticus HTCC2559: 16 reactions and 12 genes.
The model file names no subsystems; reactions are grouped by the subsystem or pathway that their identifiers have in BiGG, VMH, KEGG or MetaCyc, so a group may be only a fragment of its pathway.

1. 5,6,7,8-tetrahydrobiopterin:NAD+ oxidoreductase, EC 1.5.1.34, 1.6.99.7
   NADH + H+ + Dihydrobiopterin <-> NAD + Tetrahydrobiopterin  (cytosol)
   Genes: CA2559_RS06290 and CA2559_RS10020
   KEGG R01793

2. 5,6,7,8-tetrahydrobiopterin:NADP+ oxidoreductase, EC 1.5.1.34
   NADPH + H+ + Dihydrobiopterin <-> NADP + Tetrahydrobiopterin  (cytosol)
   Genes: CA2559_RS06290 and CA2559_RS10020
   KEGG R01794

3. chorismate:L-glutamine aminotransferase, EC 2.6.1.85
   L-Glutamine + Chorismate <-> L-Glutamate + ADC  (cytosol)
   Genes: CA2559_RS06410 or CA2559_RS06410 or CA2559_RS09780
   KEGG R01716

4. 7,8-dihydropteroate:L-glutamate ligase (ADP-forming), EC 6.3.2.12, 6.3.2.17
   ATP + L-Glutamate + Dihydropteroate -> ADP + Phosphate + H+ + Dihydrofolate  (cytosol)
   Genes: CA2559_RS06685
   KEGG R02237

5. Tetrahydrofolate:L-glutamate gamma-ligase (ADP-forming), EC 6.3.2.17
   ATP + L-Glutamate + Tetrahydrofolate -> ADP + Phosphate + H+ + THF-L-glutamate  (cytosol)
   Genes: CA2559_RS06685
   KEGG R00942

6. 4-amino-4-deoxychorismate pyruvate-lyase, EC 4.1.3.38
   ADC -> Pyruvate + H+ + ABEE  (cytosol)
   Genes: CA2559_RS09515
   KEGG R05553

7. 2-amino-4-hydroxy-6-hydroxymethyl-7,8-dihydropteridine-diphosphate:4-aminobenzoate 2-amino-4-hydroxydihydropteridine-6-methenyltransferase, EC 2.5.1.15
   ABEE + 2-Amino-4-hydroxy-6-hydroxymethyl-7-8-dihydropteridinediphosphate -> PPi + H+ + Dihydropteroate  (cytosol)
   Genes: folP [CA2559_RS13325]
   KEGG R03067

8. 2-amino-4-hydroxy-6-hydroxymethyl-7,8-dihydropteridine:4-aminobenzoate 2-amino-4-hydroxydihydropteridine-6-methenyltransferase, EC 2.5.1.15
   ABEE + 6-hydroxymethyl dihydropterin <-> H2O + Dihydropteroate  (cytosol)
   Genes: folP [CA2559_RS13325]
   KEGG R03066

9. GTP 8,9-hydrolase, EC 3.5.4.16
   H2O + GTP -> Formamidopyrimidine nucleoside triphosphate  (cytosol)
   Genes: folE [CA2559_RS08545] and folE [CA2559_RS00785]
   KEGG R00428

10. formamidopyrimidine nucleoside triphosphate amidohydrolase, EC 3.5.4.16
   H2O + Formamidopyrimidine nucleoside triphosphate <-> Formate + H+ + 2,5-Diaminopyrimidine nucleoside triphosphate  (cytosol)
   Genes: folE [CA2559_RS08545] and folE [CA2559_RS00785]
   KEGG R05046

11. 2,5-Diaminopyrimidine nucleoside triphosphate mutase, EC 3.5.4.16
   2,5-Diaminopyrimidine nucleoside triphosphate <-> 2,5-Diamino-6-(5'-triphosphoryl-3',4'-trihydroxy-2'-oxopentyl)- amino-4-oxopyrimidine  (cytosol)
   Genes: folE [CA2559_RS08545] and folE [CA2559_RS00785]
   KEGG R05048

12. 2-Amino-4-hydroxy-6-(erythro-1,2,3-trihydroxypropyl) dihydropteridine triphosphate hydrolase, EC 3.5.4.16
   2,5-Diamino-6-(5'-triphosphoryl-3',4'-trihydroxy-2'-oxopentyl)- amino-4-oxopyrimidine -> H2O + 7,8-Dihydroneopterin 3'-triphosphate  (cytosol)
   Genes: folE [CA2559_RS08545] and folE [CA2559_RS00785]
   KEGG R04639

13. 2-amino-4-hydroxy-6-(erythro-1,2,3-trihydroxypropyl) dihydropteridine triphosphate lyase, EC 4.2.3.12
   7,8-Dihydroneopterin 3'-triphosphate <-> Triphosphate + 6-Pyruvoyltetrahydropterin  (cytosol)
   Genes: CA2559_RS13445
   KEGG R04286

14. 2-Amino-4-hydroxy-6-(erythro-1,2,3-trihydroxypropyl) dihydropteridine triphosphate phosphohydrolase (alkaline optimum), EC 3.1.3.1
   3 H2O + 7,8-Dihydroneopterin 3'-triphosphate -> 3 Phosphate + 3 H+ + Dihydroneopterin  (cytosol)
   Genes: pafA [CA2559_RS07645]
   KEGG R04620

15. 2-amino-4-hydroxy-6-(D-erythro-1,2,3-trihydroxypropyl)-7,8-dihydropteridine glycolaldehyde-lyase, EC 4.1.2.25
   Dihydroneopterin <-> Glycolaldehyde + 6-hydroxymethyl dihydropterin  (cytosol)
   Genes: folB [CA2559_RS03425]
   KEGG R03504

16. ATP:2-amino-4-hydroxy-6-hydroxymethyl-7,8-dihydropteridine 6'-pyrophosphotransferase, EC 2.7.6.3
   ATP + 6-hydroxymethyl dihydropterin <-> AMP + H+ + 2-Amino-4-hydroxy-6-hydroxymethyl-7-8-dihydropteridinediphosphate  (cytosol)
   Genes: folK [CA2559_RS04885]
   KEGG R03503

Genes: folP, folB, folE, folK, CA2559_RS13445, pafA, CA2559_RS06290, CA2559_RS10020, CA2559_RS09515, CA2559_RS06410, CA2559_RS09780, CA2559_RS06685

Subsystem: Folate biosynthesis